# Microsomal triglyceride transfer protein large subunit (gene MTTP, UniProt P55157, HMDBP01619, locus 4q24) (part 31 of 35)

Organism: Homo sapiens

## Associated metabolites
TG(22:2(13Z,16Z)/15:0/22:2(13Z,16Z)) (PMID 7545943); TG(22:2(13Z,16Z)/15:0/22:4(7Z,10Z,13Z,16Z)) (PMID 7545943); TG(22:2(13Z,16Z)/15:0/22:5(4Z,7Z,10Z,13Z,16Z)) (PMID 7545943); TG(22:2(13Z,16Z)/15:0/18:3(9Z,12Z,15Z)) (PMID 7545943); TG(22:2(13Z,16Z)/15:0/18:4(6Z,9Z,12Z,15Z)) (PMID 7545943); TG(22:2(13Z,16Z)/15:0/20:4(8Z,11Z,14Z,17Z)) (PMID 7545943); TG(22:2(13Z,16Z)/15:0/20:5(5Z,8Z,11Z,14Z,17Z)) (PMID 7545943); TG(22:2(13Z,16Z)/15:0/22:5(7Z,10Z,13Z,16Z,19Z)) (PMID 7545943); TG(22:2(13Z,16Z)/15:0/22:6(4Z,7Z,10Z,13Z,16Z,19Z)) (PMID 7545943); TG(22:2(13Z,16Z)/15:0/O-18:0) (PMID 7545943); TG(22:2(13Z,16Z)/16:0/22:2(13Z,16Z)) (PMID 7545943); TG(22:2(13Z,16Z)/16:0/22:4(7Z,10Z,13Z,16Z)) (PMID 7545943); TG(22:2(13Z,16Z)/16:0/22:5(4Z,7Z,10Z,13Z,16Z)) (PMID 7545943); TG(22:2(13Z,16Z)/16:0/18:3(9Z,12Z,15Z)) (PMID 7545943); TG(22:2(13Z,16Z)/16:0/18:4(6Z,9Z,12Z,15Z)) (PMID 7545943); TG(22:2(13Z,16Z)/16:0/20:4(8Z,11Z,14Z,17Z)) (PMID 7545943); TG(22:2(13Z,16Z)/16:0/20:5(5Z,8Z,11Z,14Z,17Z)) (PMID 7545943); TG(22:2(13Z,16Z)/16:0/22:5(7Z,10Z,13Z,16Z,19Z)) (PMID 7545943); TG(22:2(13Z,16Z)/16:0/22:6(4Z,7Z,10Z,13Z,16Z,19Z)) (PMID 7545943); TG(22:2(13Z,16Z)/16:0/O-18:0) (PMID 7545943); TG(22:2(13Z,16Z)/18:0/22:2(13Z,16Z)) (PMID 7545943); TG(22:2(13Z,16Z)/18:0/22:4(7Z,10Z,13Z,16Z)) (PMID 7545943); TG(22:2(13Z,16Z)/18:0/22:5(4Z,7Z,10Z,13Z,16Z)) (PMID 7545943); TG(22:2(13Z,16Z)/18:0/18:3(9Z,12Z,15Z)) (PMID 7545943); TG(22:2(13Z,16Z)/18:0/18:4(6Z,9Z,12Z,15Z)) (PMID 7545943); TG(22:2(13Z,16Z)/18:0/20:4(8Z,11Z,14Z,17Z)) (PMID 7545943); TG(22:2(13Z,16Z)/18:0/20:5(5Z,8Z,11Z,14Z,17Z)) (PMID 7545943); TG(22:2(13Z,16Z)/18:0/22:5(7Z,10Z,13Z,16Z,19Z)) (PMID 7545943); TG(22:2(13Z,16Z)/18:0/22:6(4Z,7Z,10Z,13Z,16Z,19Z)) (PMID 7545943); TG(22:2(13Z,16Z)/18:0/O-18:0) (PMID 7545943); TG(22:2(13Z,16Z)/20:0/22:2(13Z,16Z)) (PMID 7545943); TG(22:2(13Z,16Z)/20:0/22:4(7Z,10Z,13Z,16Z)) (PMID 7545943); TG(22:2(13Z,16Z)/20:0/22:5(4Z,7Z,10Z,13Z,16Z)) (PMID 7545943); TG(22:2(13Z,16Z)/20:0/18:3(9Z,12Z,15Z)) (PMID 7545943); TG(22:2(13Z,16Z)/20:0/18:4(6Z,9Z,12Z,15Z)) (PMID 7545943); TG(22:2(13Z,16Z)/20:0/20:4(8Z,11Z,14Z,17Z)) (PMID 7545943); TG(22:2(13Z,16Z)/20:0/20:5(5Z,8Z,11Z,14Z,17Z)) (PMID 7545943); TG(22:2(13Z,16Z)/20:0/22:5(7Z,10Z,13Z,16Z,19Z)) (PMID 7545943); TG(22:2(13Z,16Z)/20:0/22:6(4Z,7Z,10Z,13Z,16Z,19Z)) (PMID 7545943); TG(22:2(13Z,16Z)/20:0/O-18:0) (PMID 7545943); TG(22:2(13Z,16Z)/22:0/22:2(13Z,16Z)) (PMID 7545943); TG(22:2(13Z,16Z)/22:0/22:4(7Z,10Z,13Z,16Z)) (PMID 7545943); TG(22:2(13Z,16Z)/22:0/22:5(4Z,7Z,10Z,13Z,16Z)) (PMID 7545943); TG(22:2(13Z,16Z)/22:0/18:3(9Z,12Z,15Z)) (PMID 7545943); TG(22:2(13Z,16Z)/22:0/18:4(6Z,9Z,12Z,15Z)) (PMID 7545943); TG(22:2(13Z,16Z)/22:0/20:4(8Z,11Z,14Z,17Z)) (PMID 7545943); TG(22:2(13Z,16Z)/22:0/20:5(5Z,8Z,11Z,14Z,17Z)) (PMID 7545943); TG(22:2(13Z,16Z)/22:0/22:5(7Z,10Z,13Z,16Z,19Z)) (PMID 7545943); TG(22:2(13Z,16Z)/22:0/22:6(4Z,7Z,10Z,13Z,16Z,19Z)) (PMID 7545943); TG(22:2(13Z,16Z)/22:0/O-18:0) (PMID 7545943); TG(22:2(13Z,16Z)/24:0/22:2(13Z,16Z)) (PMID 7545943); TG(22:2(13Z,16Z)/24:0/22:4(7Z,10Z,13Z,16Z)) (PMID 7545943); TG(22:2(13Z,16Z)/24:0/22:5(4Z,7Z,10Z,13Z,16Z)) (PMID 7545943); TG(22:2(13Z,16Z)/24:0/18:3(9Z,12Z,15Z)) (PMID 7545943); TG(22:2(13Z,16Z)/24:0/18:4(6Z,9Z,12Z,15Z)) (PMID 7545943); TG(22:2(13Z,16Z)/24:0/20:4(8Z,11Z,14Z,17Z)) (PMID 7545943); TG(22:2(13Z,16Z)/24:0/20:5(5Z,8Z,11Z,14Z,17Z)) (PMID 7545943); TG(22:2(13Z,16Z)/24:0/22:5(7Z,10Z,13Z,16Z,19Z)) (PMID 7545943); TG(22:2(13Z,16Z)/24:0/22:6(4Z,7Z,10Z,13Z,16Z,19Z)) (PMID 7545943); TG(22:2(13Z,16Z)/24:0/O-18:0) (PMID 7545943); TG(22:2(13Z,16Z)/14:1(9Z)/22:2(13Z,16Z)) (PMID 7545943); TG(22:2(13Z,16Z)/14:1(9Z)/22:4(7Z,10Z,13Z,16Z)) (PMID 7545943); TG(22:2(13Z,16Z)/14:1(9Z)/22:5(4Z,7Z,10Z,13Z,16Z)) (PMID 7545943); TG(22:2(13Z,16Z)/14:1(9Z)/18:3(9Z,12Z,15Z)) (PMID 7545943); TG(22:2(13Z,16Z)/14:1(9Z)/18:4(6Z,9Z,12Z,15Z)) (PMID 7545943); TG(22:2(13Z,16Z)/14:1(9Z)/20:4(8Z,11Z,14Z,17Z)) (PMID 7545943); TG(22:2(13Z,16Z)/14:1(9Z)/20:5(5Z,8Z,11Z,14Z,17Z)) (PMID 7545943); TG(22:2(13Z,16Z)/14:1(9Z)/22:5(7Z,10Z,13Z,16Z,19Z)) (PMID 7545943); TG(22:2(13Z,16Z)/14:1(9Z)/22:6(4Z,7Z,10Z,13Z,16Z,19Z)) (PMID 7545943); TG(22:2(13Z,16Z)/14:1(9Z)/O-18:0) (PMID 7545943); TG(22:2(13Z,16Z)/16:1(9Z)/22:2(13Z,16Z)) (PMID 7545943); TG(22:2(13Z,16Z)/16:1(9Z)/22:4(7Z,10Z,13Z,16Z)) (PMID 7545943); TG(22:2(13Z,16Z)/16:1(9Z)/22:5(4Z,7Z,10Z,13Z,16Z)) (PMID 7545943); TG(22:2(13Z,16Z)/16:1(9Z)/18:3(9Z,12Z,15Z)) (PMID 7545943); TG(22:2(13Z,16Z)/16:1(9Z)/18:4(6Z,9Z,12Z,15Z)) (PMID 7545943); TG(22:2(13Z,16Z)/16:1(9Z)/20:4(8Z,11Z,14Z,17Z)) (PMID 7545943); TG(22:2(13Z,16Z)/16:1(9Z)/20:5(5Z,8Z,11Z,14Z,17Z)) (PMID 7545943); TG(22:2(13Z,16Z)/16:1(9Z)/22:5(7Z,10Z,13Z,16Z,19Z)) (PMID 7545943); TG(22:2(13Z,16Z)/16:1(9Z)/22:6(4Z,7Z,10Z,13Z,16Z,19Z)) (PMID 7545943); TG(22:2(13Z,16Z)/16:1(9Z)/O-18:0) (PMID 7545943); TG(22:2(13Z,16Z)/18:1(11Z)/22:2(13Z,16Z)) (PMID 7545943); TG(22:2(13Z,16Z)/18:1(11Z)/22:4(7Z,10Z,13Z,16Z)) (PMID 7545943); TG(22:2(13Z,16Z)/18:1(11Z)/22:5(4Z,7Z,10Z,13Z,16Z)) (PMID 7545943); TG(22:2(13Z,16Z)/18:1(11Z)/18:3(9Z,12Z,15Z)) (PMID 7545943); TG(22:2(13Z,16Z)/18:1(11Z)/18:4(6Z,9Z,12Z,15Z)) (PMID 7545943); TG(22:2(13Z,16Z)/18:1(11Z)/20:4(8Z,11Z,14Z,17Z)) (PMID 7545943); TG(22:2(13Z,16Z)/18:1(11Z)/20:5(5Z,8Z,11Z,14Z,17Z)) (PMID 7545943); TG(22:2(13Z,16Z)/18:1(11Z)/22:5(7Z,10Z,13Z,16Z,19Z)) (PMID 7545943); TG(22:2(13Z,16Z)/18:1(11Z)/22:6(4Z,7Z,10Z,13Z,16Z,19Z)) (PMID 7545943); TG(22:2(13Z,16Z)/18:1(11Z)/O-18:0) (PMID 7545943); TG(22:2(13Z,16Z)/18:1(9Z)/22:2(13Z,16Z)) (PMID 7545943); TG(22:2(13Z,16Z)/18:1(9Z)/22:4(7Z,10Z,13Z,16Z)) (PMID 7545943); TG(22:2(13Z,16Z)/18:1(9Z)/22:5(4Z,7Z,10Z,13Z,16Z)) (PMID 7545943); TG(22:2(13Z,16Z)/18:1(9Z)/18:3(9Z,12Z,15Z)) (PMID 7545943); TG(22:2(13Z,16Z)/18:1(9Z)/18:4(6Z,9Z,12Z,15Z)) (PMID 7545943); TG(22:2(13Z,16Z)/18:1(9Z)/20:4(8Z,11Z,14Z,17Z)) (PMID 7545943); TG(22:2(13Z,16Z)/18:1(9Z)/20:5(5Z,8Z,11Z,14Z,17Z)) (PMID 7545943); TG(22:2(13Z,16Z)/18:1(9Z)/22:5(7Z,10Z,13Z,16Z,19Z)) (PMID 7545943); TG(22:2(13Z,16Z)/18:1(9Z)/22:6(4Z,7Z,10Z,13Z,16Z,19Z)) (PMID 7545943); TG(22:2(13Z,16Z)/18:1(9Z)/O-18:0) (PMID 7545943); TG(22:2(13Z,16Z)/20:1(11Z)/22:2(13Z,16Z)) (PMID 7545943); TG(22:2(13Z,16Z)/20:1(11Z)/22:4(7Z,10Z,13Z,16Z)) (PMID 7545943); TG(22:2(13Z,16Z)/20:1(11Z)/22:5(4Z,7Z,10Z,13Z,16Z)) (PMID 7545943); TG(22:2(13Z,16Z)/20:1(11Z)/18:3(9Z,12Z,15Z)) (PMID 7545943); TG(22:2(13Z,16Z)/20:1(11Z)/18:4(6Z,9Z,12Z,15Z)) (PMID 7545943); TG(22:2(13Z,16Z)/20:1(11Z)/20:4(8Z,11Z,14Z,17Z)) (PMID 7545943); TG(22:2(13Z,16Z)/20:1(11Z)/20:5(5Z,8Z,11Z,14Z,17Z)) (PMID 7545943); TG(22:2(13Z,16Z)/20:1(11Z)/22:5(7Z,10Z,13Z,16Z,19Z)) (PMID 7545943); TG(22:2(13Z,16Z)/20:1(11Z)/22:6(4Z,7Z,10Z,13Z,16Z,19Z)) (PMID 7545943); TG(22:2(13Z,16Z)/20:1(11Z)/O-18:0) (PMID 7545943); TG(22:2(13Z,16Z)/20:3(5Z,8Z,11Z)/22:2(13Z,16Z)) (PMID 7545943); TG(22:2(13Z,16Z)/20:3(5Z,8Z,11Z)/22:4(7Z,10Z,13Z,16Z)) (PMID 7545943); TG(22:2(13Z,16Z)/20:3(5Z,8Z,11Z)/22:5(4Z,7Z,10Z,13Z,16Z)) (PMID 7545943); TG(22:2(13Z,16Z)/20:3(5Z,8Z,11Z)/18:3(9Z,12Z,15Z)) (PMID 7545943); TG(22:2(13Z,16Z)/20:3(5Z,8Z,11Z)/18:4(6Z,9Z,12Z,15Z)) (PMID 7545943); TG(22:2(13Z,16Z)/20:3(5Z,8Z,11Z)/20:4(8Z,11Z,14Z,17Z)) (PMID 7545943); TG(22:2(13Z,16Z)/20:3(5Z,8Z,11Z)/20:5(5Z,8Z,11Z,14Z,17Z)) (PMID 7545943); TG(22:2(13Z,16Z)/20:3(5Z,8Z,11Z)/22:5(7Z,10Z,13Z,16Z,19Z)) (PMID 7545943); TG(22:2(13Z,16Z)/20:3(5Z,8Z,11Z)/22:6(4Z,7Z,10Z,13Z,16Z,19Z)) (PMID 7545943); TG(22:2(13Z,16Z)/20:3(5Z,8Z,11Z)/O-18:0) (PMID 7545943); TG(22:2(13Z,16Z)/22:1(13Z)/22:2(13Z,16Z)) (PMID 7545943); TG(22:2(13Z,16Z)/22:1(13Z)/22:4(7Z,10Z,13Z,16Z)) (PMID 7545943); TG(22:2(13Z,16Z)/22:1(13Z)/22:5(4Z,7Z,10Z,13Z,16Z)) (PMID 7545943); TG(22:2(13Z,16Z)/22:1(13Z)/18:3(9Z,12Z,15Z)) (PMID 7545943); TG(22:2(13Z,16Z)/22:1(13Z)/18:4(6Z,9Z,12Z,15Z)) (PMID 7545943); TG(22:2(13Z,16Z)/22:1(13Z)/20:4(8Z,11Z,14Z,17Z)) (PMID 7545943); TG(22:2(13Z,16Z)/22:1(13Z)/20:5(5Z,8Z,11Z,14Z,17Z)) (PMID 7545943); TG(22:2(13Z,16Z)/22:1(13Z)/22:5(7Z,10Z,13Z,16Z,19Z)) (PMID 7545943); TG(22:2(13Z,16Z)/22:1(13Z)/22:6(4Z,7Z,10Z,13Z,16Z,19Z)) (PMID 7545943); TG(22:2(13Z,16Z)/22:1(13Z)/O-18:0) (PMID 7545943); TG(22:2(13Z,16Z)/24:1(15Z)/22:2(13Z,16Z)) (PMID 7545943); TG(22:2(13Z,16Z)/24:1(15Z)/22:4(7Z,10Z,13Z,16Z)) (PMID 7545943); TG(22:2(13Z,16Z)/24:1(15Z)/22:5(4Z,7Z,10Z,13Z,16Z)) (PMID 7545943); TG(22:2(13Z,16Z)/24:1(15Z)/18:3(9Z,12Z,15Z)) (PMID 7545943); TG(22:2(13Z,16Z)/24:1(15Z)/18:4(6Z,9Z,12Z,15Z)) (PMID 7545943); TG(22:2(13Z,16Z)/24:1(15Z)/20:4(8Z,11Z,14Z,17Z)) (PMID 7545943); TG(22:2(13Z,16Z)/24:1(15Z)/20:5(5Z,8Z,11Z,14Z,17Z)) (PMID 7545943); TG(22:2(13Z,16Z)/24:1(15Z)/22:5(7Z,10Z,13Z,16Z,19Z)) (PMID 7545943); TG(22:2(13Z,16Z)/24:1(15Z)/22:6(4Z,7Z,10Z,13Z,16Z,19Z)) (PMID 7545943); TG(22:2(13Z,16Z)/24:1(15Z)/O-18:0) (PMID 7545943); TG(22:2(13Z,16Z)/18:2(9Z,12Z)/22:2(13Z,16Z)) (PMID 7545943); TG(22:2(13Z,16Z)/18:2(9Z,12Z)/22:4(7Z,10Z,13Z,16Z)) (PMID 7545943); TG(22:2(13Z,16Z)/18:2(9Z,12Z)/22:5(4Z,7Z,10Z,13Z,16Z)) (PMID 7545943); TG(22:2(13Z,16Z)/18:2(9Z,12Z)/18:3(9Z,12Z,15Z)) (PMID 7545943); TG(22:2(13Z,16Z)/18:2(9Z,12Z)/18:4(6Z,9Z,12Z,15Z)) (PMID 7545943); TG(22:2(13Z,16Z)/18:2(9Z,12Z)/20:4(8Z,11Z,14Z,17Z)) (PMID 7545943); TG(22:2(13Z,16Z)/18:2(9Z,12Z)/20:5(5Z,8Z,11Z,14Z,17Z)) (PMID 7545943); TG(22:2(13Z,16Z)/18:2(9Z,12Z)/22:5(7Z,10Z,13Z,16Z,19Z)) (PMID 7545943); TG(22:2(13Z,16Z)/18:2(9Z,12Z)/22:6(4Z,7Z,10Z,13Z,16Z,19Z)) (PMID 7545943); TG(22:2(13Z,16Z)/18:2(9Z,12Z)/O-18:0) (PMID 7545943); TG(22:2(13Z,16Z)/18:3(6Z,9Z,12Z)/22:2(13Z,16Z)) (PMID 7545943); TG(22:2(13Z,16Z)/18:3(6Z,9Z,12Z)/22:4(7Z,10Z,13Z,16Z)) (PMID 7545943); TG(22:2(13Z,16Z)/18:3(6Z,9Z,12Z)/22:5(4Z,7Z,10Z,13Z,16Z)) (PMID 7545943); TG(22:2(13Z,16Z)/18:3(6Z,9Z,12Z)/18:3(9Z,12Z,15Z)) (PMID 7545943); TG(22:2(13Z,16Z)/18:3(6Z,9Z,12Z)/18:4(6Z,9Z,12Z,15Z)) (PMID 7545943); TG(22:2(13Z,16Z)/18:3(6Z,9Z,12Z)/20:4(8Z,11Z,14Z,17Z)) (PMID 7545943); TG(22:2(13Z,16Z)/18:3(6Z,9Z,12Z)/20:5(5Z,8Z,11Z,14Z,17Z)) (PMID 7545943); TG(22:2(13Z,16Z)/18:3(6Z,9Z,12Z)/22:5(7Z,10Z,13Z,16Z,19Z)) (PMID 7545943); TG(22:2(13Z,16Z)/18:3(6Z,9Z,12Z)/22:6(4Z,7Z,10Z,13Z,16Z,19Z)) (PMID 7545943); TG(22:2(13Z,16Z)/18:3(6Z,9Z,12Z)/O-18:0) (PMID 7545943); TG(22:2(13Z,16Z)/20:2n6/22:2(13Z,16Z)) (PMID 7545943); TG(22:2(13Z,16Z)/20:2n6/22:4(7Z,10Z,13Z,16Z)) (PMID 7545943); TG(22:2(13Z,16Z)/20:2n6/22:5(4Z,7Z,10Z,13Z,16Z)) (PMID 7545943); TG(22:2(13Z,16Z)/20:2n6/18:3(9Z,12Z,15Z)) (PMID 7545943); TG(22:2(13Z,16Z)/20:2n6/18:4(6Z,9Z,12Z,15Z)) (PMID 7545943); TG(22:2(13Z,16Z)/20:2n6/20:4(8Z,11Z,14Z,17Z)) (PMID 7545943); TG(22:2(13Z,16Z)/20:2n6/20:5(5Z,8Z,11Z,14Z,17Z)) (PMID 7545943); TG(22:2(13Z,16Z)/20:2n6/22:5(7Z,10Z,13Z,16Z,19Z)) (PMID 7545943); TG(22:2(13Z,16Z)/20:2n6/22:6(4Z,7Z,10Z,13Z,16Z,19Z)) (PMID 7545943); TG(22:2(13Z,16Z)/20:2n6/O-18:0) (PMID 7545943); TG(22:2(13Z,16Z)/20:3n6/22:2(13Z,16Z)) (PMID 7545943); TG(22:2(13Z,16Z)/20:3n6/22:4(7Z,10Z,13Z,16Z)) (PMID 7545943); TG(22:2(13Z,16Z)/20:3n6/22:5(4Z,7Z,10Z,13Z,16Z)) (PMID 7545943); TG(22:2(13Z,16Z)/20:3n6/18:3(9Z,12Z,15Z)) (PMID 7545943); TG(22:2(13Z,16Z)/20:3n6/18:4(6Z,9Z,12Z,15Z)) (PMID 7545943); TG(22:2(13Z,16Z)/20:3n6/20:4(8Z,11Z,14Z,17Z)) (PMID 7545943); TG(22:2(13Z,16Z)/20:3n6/20:5(5Z,8Z,11Z,14Z,17Z)) (PMID 7545943); TG(22:2(13Z,16Z)/20:3n6/22:5(7Z,10Z,13Z,16Z,19Z)) (PMID 7545943); TG(22:2(13Z,16Z)/20:3n6/22:6(4Z,7Z,10Z,13Z,16Z,19Z)) (PMID 7545943); TG(22:2(13Z,16Z)/20:3n6/O-18:0) (PMID 7545943); TG(22:2(13Z,16Z)/20:4(5Z,8Z,11Z,14Z)/22:2(13Z,16Z)) (PMID 7545943); TG(22:2(13Z,16Z)/20:4(5Z,8Z,11Z,14Z)/22:4(7Z,10Z,13Z,16Z)) (PMID 7545943); TG(22:2(13Z,16Z)/20:4(5Z,8Z,11Z,14Z)/22:5(4Z,7Z,10Z,13Z,16Z)) (PMID 7545943); TG(22:2(13Z,16Z)/20:4(5Z,8Z,11Z,14Z)/18:3(9Z,12Z,15Z)) (PMID 7545943); TG(22:2(13Z,16Z)/20:4(5Z,8Z,11Z,14Z)/18:4(6Z,9Z,12Z,15Z)) (PMID 7545943); TG(22:2(13Z,16Z)/20:4(5Z,8Z,11Z,14Z)/20:4(8Z,11Z,14Z,17Z)) (PMID 7545943); TG(22:2(13Z,16Z)/20:4(5Z,8Z,11Z,14Z)/20:5(5Z,8Z,11Z,14Z,17Z)) (PMID 7545943); TG(22:2(13Z,16Z)/20:4(5Z,8Z,11Z,14Z)/22:5(7Z,10Z,13Z,16Z,19Z)) (PMID 7545943); TG(22:2(13Z,16Z)/20:4(5Z,8Z,11Z,14Z)/22:6(4Z,7Z,10Z,13Z,16Z,19Z)) (PMID 7545943); TG(22:2(13Z,16Z)/20:4(5Z,8Z,11Z,14Z)/O-18:0) (PMID 7545943); TG(22:2(13Z,16Z)/22:2(13Z,16Z)/22:2(13Z,16Z)) (PMID 7545943); TG(22:2(13Z,16Z)/22:2(13Z,16Z)/22:4(7Z,10Z,13Z,16Z)) (PMID 7545943); TG(22:2(13Z,16Z)/22:2(13Z,16Z)/22:5(4Z,7Z,10Z,13Z,16Z)) (PMID 7545943); TG(22:2(13Z,16Z)/22:2(13Z,16Z)/18:3(9Z,12Z,15Z)) (PMID 7545943); TG(22:2(13Z,16Z)/22:2(13Z,16Z)/18:4(6Z,9Z,12Z,15Z)) (PMID 7545943); TG(22:2(13Z,16Z)/22:2(13Z,16Z)/20:4(8Z,11Z,14Z,17Z)) (PMID 7545943); TG(22:2(13Z,16Z)/22:2(13Z,16Z)/20:5(5Z,8Z,11Z,14Z,17Z)) (PMID 7545943); TG(22:2(13Z,16Z)/22:2(13Z,16Z)/22:5(7Z,10Z,13Z,16Z,19Z)) (PMID 7545943); TG(22:2(13Z,16Z)/22:2(13Z,16Z)/22:6(4Z,7Z,10Z,13Z,16Z,19Z)) (PMID 7545943); TG(22:2(13Z,16Z)/22:2(13Z,16Z)/O-18:0) (PMID 7545943); TG(22:2(13Z,16Z)/22:4(7Z,10Z,13Z,16Z)/22:2(13Z,16Z)) (PMID 7545943); TG(22:2(13Z,16Z)/22:4(7Z,10Z,13Z,16Z)/22:4(7Z,10Z,13Z,16Z)) (PMID 7545943); TG(22:2(13Z,16Z)/22:4(7Z,10Z,13Z,16Z)/22:5(4Z,7Z,10Z,13Z,16Z)) (PMID 7545943); TG(22:2(13Z,16Z)/22:4(7Z,10Z,13Z,16Z)/18:3(9Z,12Z,15Z)) (PMID 7545943); TG(22:2(13Z,16Z)/22:4(7Z,10Z,13Z,16Z)/18:4(6Z,9Z,12Z,15Z)) (PMID 7545943); TG(22:2(13Z,16Z)/22:4(7Z,10Z,13Z,16Z)/20:4(8Z,11Z,14Z,17Z)) (PMID 7545943); TG(22:2(13Z,16Z)/22:4(7Z,10Z,13Z,16Z)/20:5(5Z,8Z,11Z,14Z,17Z)) (PMID 7545943); TG(22:2(13Z,16Z)/22:4(7Z,10Z,13Z,16Z)/22:5(7Z,10Z,13Z,16Z,19Z)) (PMID 7545943); TG(22:2(13Z,16Z)/22:4(7Z,10Z,13Z,16Z)/22:6(4Z,7Z,10Z,13Z,16Z,19Z)) (PMID 7545943); TG(22:2(13Z,16Z)/22:4(7Z,10Z,13Z,16Z)/O-18:0) (PMID 7545943); TG(22:2(13Z,16Z)/22:5(4Z,7Z,10Z,13Z,16Z)/22:2(13Z,16Z)) (PMID 7545943); TG(22:2(13Z,16Z)/22:5(4Z,7Z,10Z,13Z,16Z)/22:4(7Z,10Z,13Z,16Z)) (PMID 7545943); TG(22:2(13Z,16Z)/22:5(4Z,7Z,10Z,13Z,16Z)/22:5(4Z,7Z,10Z,13Z,16Z)) (PMID 7545943); TG(22:2(13Z,16Z)/22:5(4Z,7Z,10Z,13Z,16Z)/18:3(9Z,12Z,15Z)) (PMID 7545943); TG(22:2(13Z,16Z)/22:5(4Z,7Z,10Z,13Z,16Z)/18:4(6Z,9Z,12Z,15Z)) (PMID 7545943); TG(22:2(13Z,16Z)/22:5(4Z,7Z,10Z,13Z,16Z)/20:4(8Z,11Z,14Z,17Z)) (PMID 7545943); TG(22:2(13Z,16Z)/22:5(4Z,7Z,10Z,13Z,16Z)/20:5(5Z,8Z,11Z,14Z,17Z)) (PMID 7545943); TG(22:2(13Z,16Z)/22:5(4Z,7Z,10Z,13Z,16Z)/22:5(7Z,10Z,13Z,16Z,19Z)) (PMID 7545943); TG(22:2(13Z,16Z)/22:5(4Z,7Z,10Z,13Z,16Z)/22:6(4Z,7Z,10Z,13Z,16Z,19Z)) (PMID 7545943); TG(22:2(13Z,16Z)/22:5(4Z,7Z,10Z,13Z,16Z)/O-18:0) (PMID 7545943); TG(22:2(13Z,16Z)/18:3(9Z,12Z,15Z)/22:2(13Z,16Z)) (PMID 7545943); TG(22:2(13Z,16Z)/18:3(9Z,12Z,15Z)/22:4(7Z,10Z,13Z,16Z)) (PMID 7545943); TG(22:2(13Z,16Z)/18:3(9Z,12Z,15Z)/22:5(4Z,7Z,10Z,13Z,16Z)) (PMID 7545943); TG(22:2(13Z,16Z)/18:3(9Z,12Z,15Z)/18:3(9Z,12Z,15Z)) (PMID 7545943); TG(22:2(13Z,16Z)/18:3(9Z,12Z,15Z)/18:4(6Z,9Z,12Z,15Z)) (PMID 7545943); TG(22:2(13Z,16Z)/18:3(9Z,12Z,15Z)/20:4(8Z,11Z,14Z,17Z)) (PMID 7545943); TG(22:2(13Z,16Z)/18:3(9Z,12Z,15Z)/20:5(5Z,8Z,11Z,14Z,17Z)) (PMID 7545943); TG(22:2(13Z,16Z)/18:3(9Z,12Z,15Z)/22:5(7Z,10Z,13Z,16Z,19Z)) (PMID 7545943); TG(22:2(13Z,16Z)/18:3(9Z,12Z,15Z)/22:6(4Z,7Z,10Z,13Z,16Z,19Z)) (PMID 7545943); TG(22:2(13Z,16Z)/18:3(9Z,12Z,15Z)/O-18:0) (PMID 7545943); TG(22:2(13Z,16Z)/18:4(6Z,9Z,12Z,15Z)/22:2(13Z,16Z)) (PMID 7545943); TG(22:2(13Z,16Z)/18:4(6Z,9Z,12Z,15Z)/22:4(7Z,10Z,13Z,16Z)) (PMID 7545943); TG(22:2(13Z,16Z)/18:4(6Z,9Z,12Z,15Z)/22:5(4Z,7Z,10Z,13Z,16Z)) (PMID 7545943); TG(22:2(13Z,16Z)/18:4(6Z,9Z,12Z,15Z)/18:3(9Z,12Z,15Z)) (PMID 7545943); TG(22:2(13Z,16Z)/18:4(6Z,9Z,12Z,15Z)/18:4(6Z,9Z,12Z,15Z)) (PMID 7545943); TG(22:2(13Z,16Z)/18:4(6Z,9Z,12Z,15Z)/20:4(8Z,11Z,14Z,17Z)) (PMID 7545943); TG(22:2(13Z,16Z)/18:4(6Z,9Z,12Z,15Z)/20:5(5Z,8Z,11Z,14Z,17Z)) (PMID 7545943); TG(22:2(13Z,16Z)/18:4(6Z,9Z,12Z,15Z)/22:5(7Z,10Z,13Z,16Z,19Z)) (PMID 7545943); TG(22:2(13Z,16Z)/18:4(6Z,9Z,12Z,15Z)/22:6(4Z,7Z,10Z,13Z,16Z,19Z)) (PMID 7545943); TG(22:2(13Z,16Z)/18:4(6Z,9Z,12Z,15Z)/O-18:0) (PMID 7545943); TG(22:2(13Z,16Z)/20:4(8Z,11Z,14Z,17Z)/22:2(13Z,16Z)) (PMID 7545943); TG(22:2(13Z,16Z)/20:4(8Z,11Z,14Z,17Z)/22:4(7Z,10Z,13Z,16Z)) (PMID 7545943); TG(22:2(13Z,16Z)/20:4(8Z,11Z,14Z,17Z)/22:5(4Z,7Z,10Z,13Z,16Z)) (PMID 7545943); TG(22:2(13Z,16Z)/20:4(8Z,11Z,14Z,17Z)/18:3(9Z,12Z,15Z)) (PMID 7545943); TG(22:2(13Z,16Z)/20:4(8Z,11Z,14Z,17Z)/18:4(6Z,9Z,12Z,15Z)) (PMID 7545943); TG(22:2(13Z,16Z)/20:4(8Z,11Z,14Z,17Z)/20:4(8Z,11Z,14Z,17Z)) (PMID 7545943); TG(22:2(13Z,16Z)/20:4(8Z,11Z,14Z,17Z)/20:5(5Z,8Z,11Z,14Z,17Z)) (PMID 7545943); TG(22:2(13Z,16Z)/20:4(8Z,11Z,14Z,17Z)/22:5(7Z,10Z,13Z,16Z,19Z)) (PMID 7545943); TG(22:2(13Z,16Z)/20:4(8Z,11Z,14Z,17Z)/22:6(4Z,7Z,10Z,13Z,16Z,19Z)) (PMID 7545943); TG(22:2(13Z,16Z)/20:4(8Z,11Z,14Z,17Z)/O-18:0) (PMID 7545943); TG(22:2(13Z,16Z)/20:5(5Z,8Z,11Z,14Z,17Z)/22:2(13Z,16Z)) (PMID 7545943); TG(22:2(13Z,16Z)/20:5(5Z,8Z,11Z,14Z,17Z)/22:4(7Z,10Z,13Z,16Z)) (PMID 7545943); TG(22:2(13Z,16Z)/20:5(5Z,8Z,11Z,14Z,17Z)/22:5(4Z,7Z,10Z,13Z,16Z)) (PMID 7545943); TG(22:2(13Z,16Z)/20:5(5Z,8Z,11Z,14Z,17Z)/18:3(9Z,12Z,15Z)) (PMID 7545943); TG(22:2(13Z,16Z)/20:5(5Z,8Z,11Z,14Z,17Z)/18:4(6Z,9Z,12Z,15Z)) (PMID 7545943); TG(22:2(13Z,16Z)/20:5(5Z,8Z,11Z,14Z,17Z)/20:4(8Z,11Z,14Z,17Z)) (PMID 7545943); TG(22:2(13Z,16Z)/20:5(5Z,8Z,11Z,14Z,17Z)/20:5(5Z,8Z,11Z,14Z,17Z)) (PMID 7545943); TG(22:2(13Z,16Z)/20:5(5Z,8Z,11Z,14Z,17Z)/22:5(7Z,10Z,13Z,16Z,19Z)) (PMID 7545943); TG(22:2(13Z,16Z)/20:5(5Z,8Z,11Z,14Z,17Z)/22:6(4Z,7Z,10Z,13Z,16Z,19Z)) (PMID 7545943); TG(22:2(13Z,16Z)/20:5(5Z,8Z,11Z,14Z,17Z)/O-18:0) (PMID 7545943); TG(22:2(13Z,16Z)/22:5(7Z,10Z,13Z,16Z,19Z)/22:2(13Z,16Z)) (PMID 7545943); TG(22:2(13Z,16Z)/22:5(7Z,10Z,13Z,16Z,19Z)/22:4(7Z,10Z,13Z,16Z)) (PMID 7545943); TG(22:2(13Z,16Z)/22:5(7Z,10Z,13Z,16Z,19Z)/22:5(4Z,7Z,10Z,13Z,16Z)) (PMID 7545943); TG(22:2(13Z,16Z)/22:5(7Z,10Z,13Z,16Z,19Z)/18:3(9Z,12Z,15Z)) (PMID 7545943); TG(22:2(13Z,16Z)/22:5(7Z,10Z,13Z,16Z,19Z)/18:4(6Z,9Z,12Z,15Z)) (PMID 7545943); TG(22:2(13Z,16Z)/22:5(7Z,10Z,13Z,16Z,19Z)/20:4(8Z,11Z,14Z,17Z)) (PMID 7545943); TG(22:2(13Z,16Z)/22:5(7Z,10Z,13Z,16Z,19Z)/20:5(5Z,8Z,11Z,14Z,17Z)) (PMID 7545943); TG(22:2(13Z,16Z)/22:5(7Z,10Z,13Z,16Z,19Z)/22:5(7Z,10Z,13Z,16Z,19Z)) (PMID 7545943); TG(22:2(13Z,16Z)/22:5(7Z,10Z,13Z,16Z,19Z)/22:6(4Z,7Z,10Z,13Z,16Z,19Z)) (PMID 7545943); TG(22:2(13Z,16Z)/22:5(7Z,10Z,13Z,16Z,19Z)/O-18:0) (PMID 7545943); TG(22:2(13Z,16Z)/22:6(4Z,7Z,10Z,13Z,16Z,19Z)/22:2(13Z,16Z)) (PMID 7545943); TG(22:2(13Z,16Z)/22:6(4Z,7Z,10Z,13Z,16Z,19Z)/22:4(7Z,10Z,13Z,16Z)) (PMID 7545943); TG(22:2(13Z,16Z)/22:6(4Z,7Z,10Z,13Z,16Z,19Z)/22:5(4Z,7Z,10Z,13Z,16Z)) (PMID 7545943); TG(22:2(13Z,16Z)/22:6(4Z,7Z,10Z,13Z,16Z,19Z)/18:3(9Z,12Z,15Z)) (PMID 7545943); TG(22:2(13Z,16Z)/22:6(4Z,7Z,10Z,13Z,16Z,19Z)/18:4(6Z,9Z,12Z,15Z)) (PMID 7545943); TG(22:2(13Z,16Z)/22:6(4Z,7Z,10Z,13Z,16Z,19Z)/20:4(8Z,11Z,14Z,17Z)) (PMID 7545943); TG(22:2(13Z,16Z)/22:6(4Z,7Z,10Z,13Z,16Z,19Z)/20:5(5Z,8Z,11Z,14Z,17Z)) (PMID 7545943); TG(22:2(13Z,16Z)/22:6(4Z,7Z,10Z,13Z,16Z,19Z)/22:5(7Z,10Z,13Z,16Z,19Z)) (PMID 7545943); TG(22:2(13Z,16Z)/22:6(4Z,7Z,10Z,13Z,16Z,19Z)/22:6(4Z,7Z,10Z,13Z,16Z,19Z)) (PMID 7545943); TG(22:2(13Z,16Z)/22:6(4Z,7Z,10Z,13Z,16Z,19Z)/O-18:0) (PMID 7545943); TG(22:2(13Z,16Z)/O-18:0/22:2(13Z,16Z)) (PMID 7545943); TG(22:2(13Z,16Z)/O-18:0/22:4(7Z,10Z,13Z,16Z)) (PMID 7545943); TG(22:2(13Z,16Z)/O-18:0/22:5(4Z,7Z,10Z,13Z,16Z)) (PMID 7545943); TG(22:2(13Z,16Z)/O-18:0/18:3(9Z,12Z,15Z)) (PMID 7545943); TG(22:2(13Z,16Z)/O-18:0/18:4(6Z,9Z,12Z,15Z)) (PMID 7545943); TG(22:2(13Z,16Z)/O-18:0/20:4(8Z,11Z,14Z,17Z)) (PMID 7545943); TG(22:2(13Z,16Z)/O-18:0/20:5(5Z,8Z,11Z,14Z,17Z)) (PMID 7545943); TG(22:2(13Z,16Z)/O-18:0/22:5(7Z,10Z,13Z,16Z,19Z)) (PMID 7545943); TG(22:2(13Z,16Z)/O-18:0/22:6(4Z,7Z,10Z,13Z,16Z,19Z)) (PMID 7545943); TG(22:4(7Z,10Z,13Z,16Z)/14:0/22:4(7Z,10Z,13Z,16Z)) (PMID 7545943); TG(22:4(7Z,10Z,13Z,16Z)/14:0/22:5(4Z,7Z,10Z,13Z,16Z)) (PMID 7545943); TG(22:4(7Z,10Z,13Z,16Z)/14:0/18:3(9Z,12Z,15Z)) (PMID 7545943); TG(22:4(7Z,10Z,13Z,16Z)/14:0/18:4(6Z,9Z,12Z,15Z)) (PMID 7545943); TG(22:4(7Z,10Z,13Z,16Z)/14:0/20:4(8Z,11Z,14Z,17Z)) (PMID 7545943); TG(22:4(7Z,10Z,13Z,16Z)/14:0/20:5(5Z,8Z,11Z,14Z,17Z)) (PMID 7545943); TG(22:4(7Z,10Z,13Z,16Z)/14:0/22:5(7Z,10Z,13Z,16Z,19Z)) (PMID 7545943); TG(22:4(7Z,10Z,13Z,16Z)/14:0/22:6(4Z,7Z,10Z,13Z,16Z,19Z)) (PMID 7545943); TG(22:4(7Z,10Z,13Z,16Z)/14:0/O-18:0) (PMID 7545943); TG(22:4(7Z,10Z,13Z,16Z)/15:0/22:4(7Z,10Z,13Z,16Z)) (PMID 7545943); TG(22:4(7Z,10Z,13Z,16Z)/15:0/22:5(4Z,7Z,10Z,13Z,16Z)) (PMID 7545943); TG(22:4(7Z,10Z,13Z,16Z)/15:0/18:3(9Z,12Z,15Z)) (PMID 7545943); TG(22:4(7Z,10Z,13Z,16Z)/15:0/18:4(6Z,9Z,12Z,15Z)) (PMID 7545943); TG(22:4(7Z,10Z,13Z,16Z)/15:0/20:4(8Z,11Z,14Z,17Z)) (PMID 7545943); TG(22:4(7Z,10Z,13Z,16Z)/15:0/20:5(5Z,8Z,11Z,14Z,17Z)) (PMID 7545943); TG(22:4(7Z,10Z,13Z,16Z)/15:0/22:5(7Z,10Z,13Z,16Z,19Z)) (PMID 7545943); TG(22:4(7Z,10Z,13Z,16Z)/15:0/22:6(4Z,7Z,10Z,13Z,16Z,19Z)) (PMID 7545943); TG(22:4(7Z,10Z,13Z,16Z)/15:0/O-18:0) (PMID 7545943); TG(22:4(7Z,10Z,13Z,16Z)/16:0/22:4(7Z,10Z,13Z,16Z)) (PMID 7545943); TG(22:4(7Z,10Z,13Z,16Z)/16:0/22:5(4Z,7Z,10Z,13Z,16Z)) (PMID 7545943); TG(22:4(7Z,10Z,13Z,16Z)/16:0/18:3(9Z,12Z,15Z)) (PMID 7545943); TG(22:4(7Z,10Z,13Z,16Z)/16:0/18:4(6Z,9Z,12Z,15Z)) (PMID 7545943); TG(22:4(7Z,10Z,13Z,16Z)/16:0/20:4(8Z,11Z,14Z,17Z)) (PMID 7545943); TG(22:4(7Z,10Z,13Z,16Z)/16:0/20:5(5Z,8Z,11Z,14Z,17Z)) (PMID 7545943); TG(22:4(7Z,10Z,13Z,16Z)/16:0/22:5(7Z,10Z,13Z,16Z,19Z)) (PMID 7545943); TG(22:4(7Z,10Z,13Z,16Z)/16:0/22:6(4Z,7Z,10Z,13Z,16Z,19Z)) (PMID 7545943); TG(22:4(7Z,10Z,13Z,16Z)/16:0/O-18:0) (PMID 7545943); TG(22:4(7Z,10Z,13Z,16Z)/18:0/22:4(7Z,10Z,13Z,16Z)) (PMID 7545943); TG(22:4(7Z,10Z,13Z,16Z)/18:0/22:5(4Z,7Z,10Z,13Z,16Z)) (PMID 7545943); TG(22:4(7Z,10Z,13Z,16Z)/18:0/18:3(9Z,12Z,15Z)) (PMID 7545943); TG(22:4(7Z,10Z,13Z,16Z)/18:0/18:4(6Z,9Z,12Z,15Z)) (PMID 7545943)